698959.3 (emmamglass/Gardnerella_Pangenome): Glyoxylate and dicarboxylate metabolism
Organism: Gardnerella pickettii 00703C2mash
3 reactions and 5 genes.
The model file names no subsystems; reactions are grouped by the subsystem or pathway that their identifiers have in BiGG, VMH, KEGG or MetaCyc, so a group may be only a fragment of its pathway.
The model names genes by KEGG entries, such as cgy:CGLY_10085. These are probably homologs, not this organism's own genes.

reaction | equation | compartment | EC | gene rule | PMID
Phosphoglycolate Phosphatase, Glyoxysomal | 2-Phosphoglycolate + H2O -> Glycolate + Phosphate | cytosol | 3.1.3.18 | cgy:CGLY_10085 or acac:EYQ97_09225 or gvh:HMPREF9231_0751 | -
1,2-Ethanediol:Nad+ Oxidoreductase | 1,2-Ethanediol + NAD <-> NADH + H+ + Glycolaldehyde | cytosol | 1.1.1.77 | gvh:HMPREF9231_0868 | -
Formyltetrahydrofolate Hydrolase | H2O + 10-Formyltetrahydrofolate <-> Formate + H+ + Tetrahydrofolate | cytosol | 3.5.1.10 | hae:halTADL_3051 | -

Genes: cgy:CGLY_10085, acac:EYQ97_09225, gvh:HMPREF9231_0751, gvh:HMPREF9231_0868, hae:halTADL_3051